One subsystem of 694055.4 (emmamglass/ProbioticsAndWomensHealth), a genome-scale metabolic model of Ornithinibacillus contaminans: 11 reactions and 20 genes.
The model file names no subsystems; reactions are grouped by the subsystem or pathway that their identifiers have in BiGG, VMH, KEGG or MetaCyc, so a group may be only a fragment of its pathway.
Gene identifiers with a prefix, such as dat:HRM2_08670, appear to be sequence matches in KEGG and can belong to other species.

- D-Mannitol + Protein N-pros-phosphohistidine ⇌ Protein histidine + 1-O-phosphonato-D-mannitol in the cytosol. Protein-N(pai)-phosphohistidine:sugar N(pai)-phosphotransferase (EC 2.7.1.69), encoded by dat:HRM2_08670 or vhl:BME96_16330 or vil:CFK37_10300.
- Sorbitol + Protein N-pros-phosphohistidine ⇌ D-mannitol-1-phosphate + Protein histidine in the cytosol. Protein-N(pai)-phosphohistidine:sugar N(pai)-phosphotransferase (EC 2.7.1.69), encoded by vne:CFK40_04805 or vne:CFK40_04800 or lao:AOX59_16250.
- NAD + D-mannitol-1-phosphate ⇌ NADH + H+ + 6-O-phosphonato-beta-D-fructofuranose in the cytosol. D-Mannitol-1-Phosphate:Nad+ 5-Oxidoreductase (EC 1.1.1.140), encoded by vil:CFK37_10315.
- ATP + D-Fructose ⇌ ADP + H+ + 6-O-phosphonato-beta-D-fructofuranose in the cytosol. ATP:D-fructose 6-phosphotransferase (EC 2.7.1.1, 2.7.1.4), encoded by cthm:CFE_0367 or ocn:CUC15_16865.
- D-mannose-6-phosphate ⇌ 6-O-phosphonato-beta-D-fructofuranose in the cytosol. D-mannose-6-phosphate aldose-ketose-isomerase (EC 5.3.1.8), encoded by nmk:CHR53_25485.
- D-Fructose + Protein N-pros-phosphohistidine ⇌ D-fructose-1-phosphate + Protein histidine in the cytosol. Protein-N(pai)-phosphohistidine:sugar N(pai)-phosphotransferase (EC 2.7.1.69), encoded by bif:N288_22780.
- D-fructose-1-phosphate ⇌ Glycerone-phosphate + D-Glyceraldehyde in the cytosol. D-Fructose 1-phosphate D-glyceraldehyde-3-phosphate-lyase (EC 4.1.2.13), encoded by ocn:CUC15_17640.
- beta-D-Mannose + Protein N-pros-phosphohistidine ⇌ D-mannose-6-phosphate + Protein histidine in the cytosol. Protein-N(pai)-phosphohistidine:sugar N(pai)-phosphotransferase (EC 2.7.1.69), encoded by lalw:BTM29_03550 or lzh:D1B17_12095.
- Sorbitol + NAD ⇌ NADH + H+ + D-Fructose in the cytosol. D-Glucitol:NAD+ 2-oxidoreductase (EC 1.1.1.124, 1.1.1.138, 1.1.1.14), encoded by vil:CFK37_10475 or lao:AOX59_16210 or vne:CFK40_04780.
- ALPHA-D-GLUCOSE ⇌ D-Fructose in the cytosol. alpha-D-Glucose aldose-ketose-isomerase (EC 5.3.1.5), encoded by bkw:BkAM31D_20810.
- D-Allose 6-phosphate ⇌ Allulose 6-phosphate in the cytosol. D-Allose-6-Phosphate Aldose-Ketose-Isomerase (EC 5.3.1.-), encoded by vhl:BME96_16840 or tit:Thit_0129.

Genes: dat:HRM2_08670, vhl:BME96_16330, vil:CFK37_10300, vil:CFK37_10475, lao:AOX59_16210, vne:CFK40_04780, cthm:CFE_0367, ocn:CUC15_16865, vne:CFK40_04805, vne:CFK40_04800, lao:AOX59_16250, vil:CFK37_10315, bif:N288_22780, vhl:BME96_16840, tit:Thit_0129, lalw:BTM29_03550, lzh:D1B17_12095, bkw:BkAM31D_20810, nmk:CHR53_25485, ocn:CUC15_17640

Subsystem: Fructose and mannose metabolism